ecoli_k12-draft (kshitijtandon/fisabio-gapseq-workshop): siroheme biosynthesis
Organism: an organism or community that the file does not name
5 reactions and 1 gene.

reaction | equation | compartment | EC | gene rule | PMID
S-Adenosyl-L-methionine:uroporphyrin-III C-methyltransferase | 2 S-Adenosyl-L-methionine + UroporphyrinogenIII ⇌ H+ + 2 S-Adenosyl-homocysteine + Precorrin 2 | cytosol | 2.1.1.107 | NP_417827.1 | -
S-adenosyl-L-methionine:uroporphyrinogen-III C-methyltransferase | S-Adenosyl-L-methionine + UroporphyrinogenIII ⇌ H+ + S-Adenosyl-homocysteine + Precorrin 1 | cytosol | 2.1.1.107 | NP_417827.1 | -
S-adenosyl-L-methionine:precorrin-1 C-methyltransferase | S-Adenosyl-L-methionine + Precorrin 1 ⇌ S-Adenosyl-homocysteine + Precorrin 2 | cytosol | 2.1.1.107 | NP_417827.1 | -
S-Adenosyl-L-methionine:uroporphyrin-III C-methyltransferase | NAD + Precorrin 2 → 2 H+ + NADH + Sirohydrochlorin | cytosol | 1.3.1.76 | NP_417827.1 | -
S-Adenosyl-L-methionine:uroporphyrin-III C-methyltransferase | Fe2+ + Sirohydrochlorin → 2 H+ + Siroheme | cytosol | 4.99.1.4 | NP_417827.1 | -